One subsystem of Model Exported from COBRA Toolbox (hongzhonglu/yeast_GEM_multi_omics_analysis), a genome-scale metabolic model of Saccharomyces cerevisiae S288C: 190 reactions and 79 genes.

1. ATPase, cytosolic
   ATP + H2O => ADP + H+ + phosphate  (cytoplasm)
   Genes: (PMP1 [YCR024C-A] and PMP2 [YEL017C-A] and PMA1 [YGL008C]) or (PMP1 [YCR024C-A] and PMP2 [YEL017C-A] and PMA2 [YPL036W]) or YND1 [YER005W]

2. (R,R)-butanediol transport
   (R,R)-2,3-butanediol (s_0035) <=> (R,R)-2,3-butanediol (s_0036)  (cytoplasm)

3. 2-methylbutyl transport
   2-methylbutyl acetate (s_0172) => 2-methylbutyl acetate (s_0173)  (cytoplasm)

4. 5-formyltetrahydrofolic acid transport
   5-formyltetrahydrofolic acid (s_0320) <=> 5-formyltetrahydrofolic acid (s_0319)  (cytoplasm)

5. acetic ester transport
   ethyl acetate (s_0685) => ethyl acetate (s_0686)  (cytoplasm)

6. adenine transport
   adenine (s_0384) + H+ (s_0796) => adenine (s_0383) + H+ (s_0794)  (cytoplasm)
   Genes: FCY2 [YER056C] or FCY21 [YER060W] or FCY22 [YER060W-A]

7. ammonia transport
   ammonium (s_0420) <=> ammonium (s_0419)  (cytoplasm)
   Genes: ATO3 [YDR384C] or MEP1 [YGR121C] or MEP2 [YNL142W] or MEP3 [YPR138C]

8. choline transport
   choline (s_0513) + H+ (s_0796) => choline (s_0512) + H+ (s_0794)  (cytoplasm)
   Genes: HNM1 [YGL077C]

9. cytosine transport
   cytosine (s_0546) + H+ (s_0796) => cytosine (s_0545) + H+ (s_0794)  (cytoplasm)
   Genes: FCY2 [YER056C] or FCY21 [YER060W] or FCY22 [YER060W-A] or TPN1 [YGL186C]

10. D-fructose transport
   D-fructose (s_0554) => D-fructose (s_0553)  (cytoplasm)
   Genes: HXT15 [YDL245C] or HXT7 [YDR342C] or HXT6 [YDR343C] or HXT3 [YDR345C] or HXT13 [YEL069C] or HXT10 [YFL011W] or HXT4 [YHR092C] or HXT1 [YHR094C] or HXT5 [YHR096C] or HXT8 [YJL214W] or HXT9 [YJL219W] or HXT16 [YJR158W] or HXT2 [YMR011W] or HXT17 [YNR072W] or HXT11 [YOL156W]
   Note: equation curated (Issue #332)

11. D-mannose transport
   D-mannose (s_0572) + H+ (s_0796) => D-mannose (s_0571) + H+ (s_0794)  (cytoplasm)
   Genes: HXT15 [YDL245C] or HXT7 [YDR342C] or HXT1 [YHR094C] or HXT6 [YDR343C] or HXT3 [YDR345C] or HXT13 [YEL069C] or HXT10 [YFL011W] or HXT5 [YHR096C] or HXT8 [YJL214W] or HXT9 [YJL219W] or HXT16 [YJR158W] or HXT17 [YNR072W] or HXT11 [YOL156W]

12. ethanolamine transport
   ethanolamine (s_0684) <=> ethanolamine (s_0683)  (cytoplasm)
   Genes: HNM1 [YGL077C]

13. folic acid transport
   folate (s_0720) <=> folate (s_0719)  (cytoplasm)

14. glucose transport
   D-glucose (s_0565) => D-glucose (s_0563)  (cytoplasm)
   Genes: HXT15 [YDL245C] or MPH2 [YDL247W] or HXT7 [YDR342C] or HXT6 [YDR343C] or HXT3 [YDR345C] or STL1 [YDR536W] or HXT13 [YEL069C] or HXT10 [YFL011W] or HXT4 [YHR092C] or HXT1 [YHR094C] or HXT5 [YHR096C] or HXT8 [YJL214W] or HXT9 [YJL219W] or HXT16 [YJR158W] or MPH3 [YJR160C] or GAL2 [YLR081W] or HXT2 [YMR011W] or HXT17 [YNR072W] or HXT11 [YOL156W] or CIN10 [YDR387C]

15. glutathione transport
   glutathione (s_0751) => glutathione (s_0750)  (cytoplasm)
   Genes: OPT1 [YJL212C]

16. guanine transport
   guanine (s_0788) + H+ (s_0796) <=> guanine (s_0787) + H+ (s_0794)  (cytoplasm)
   Genes: FCY2 [YER056C] or FCY21 [YER060W] or FCY22 [YER060W-A]

17. inositol transport
   H+ (s_0796) + myo-inositol (s_1154) => H+ (s_0794) + myo-inositol (s_1153)  (cytoplasm)
   Genes: ITR1 [YDR497C] or ITR2 [YOL103W]

18. iron (II) transport
   iron(2+) (s_0925) => iron(2+) (s_0924)  (cytoplasm)
   Genes: FET4 [YMR319C] or FET3 [YMR058W]

19. isoamyl acetate transport
   isoamyl acetate (s_0927) => isoamyl acetate (s_0928)  (cytoplasm)

20. isobutyl acetate transport
   isobutyl acetate (s_0935) => isobutyl acetate (s_0936)  (cytoplasm)

21. L-asparagine transport
   H+ (s_0796) + L-asparagine (s_0970) <=> H+ (s_0794) + L-asparagine (s_0969)  (cytoplasm)
   Genes: AGP1 [YCL025C] or GNP1 [YDR508C] or GAP1 [YKR039W] or DIP5 [YPL265W]

22. L-carnitine transport
   (R)-carnitine (s_0022) <=> (R)-carnitine (s_0021)  (cytoplasm)
   Genes: AGP2 [YBR132C]

23. L-cystine transport
   H+ (s_0796) + L-cysteine (s_0982) <=> H+ (s_0794) + L-cysteine (s_0981)  (cytoplasm)
   Genes: BAP2 [YBR068C] or TAT1 [YBR069C] or AGP1 [YCL025C] or BAP3 [YDR046C] or GNP1 [YDR508C] or GAP1 [YKR039W] or TAT2 [YOL020W]

24. L-glutamine transport
   H+ (s_0796) + L-glutamine (s_1000) <=> H+ (s_0794) + L-glutamine (s_0999)  (cytoplasm)
   Genes: AGP1 [YCL025C] or GNP1 [YDR508C] or GAP1 [YKR039W] or DIP5 [YPL265W]

25. L-histidine transport
   H+ (s_0796) + L-histidine (s_1007) <=> H+ (s_0794) + L-histidine (s_1006)  (cytoplasm)
   Genes: TAT1 [YBR069C] or HIP1 [YGR191W] or GAP1 [YKR039W]

26. L-isoleucine transport
   H+ (s_0796) + L-isoleucine (s_1017) <=> H+ (s_0794) + L-isoleucine (s_1016)  (cytoplasm)
   Genes: BAP2 [YBR068C] or TAT1 [YBR069C] or AGP1 [YCL025C] or BAP3 [YDR046C] or GAP1 [YKR039W]

27. L-leucine transport
   H+ (s_0796) + L-leucine (s_1022) <=> H+ (s_0794) + L-leucine (s_1021)  (cytoplasm)
   Genes: BAP2 [YBR068C] or TAT1 [YBR069C] or AGP1 [YCL025C] or BAP3 [YDR046C] or GNP1 [YDR508C] or GAP1 [YKR039W]

28. L-lysine transport
   H+ (s_0796) + L-lysine (s_1026) <=> H+ (s_0794) + L-lysine (s_1025)  (cytoplasm)
   Genes: GAP1 [YKR039W] or LYP1 [YNL268W]

29. L-methionine transport
   H+ (s_0796) + L-methionine (s_1030) <=> H+ (s_0794) + L-methionine (s_1029)  (cytoplasm)
   Genes: BAP2 [YBR068C] or AGP1 [YCL025C] or BAP3 [YDR046C] or GNP1 [YDR508C] or MUP1 [YGR055W] or MUP3 [YHL036W] or GAP1 [YKR039W]

30. L-phenylalanine transport
   H+ (s_0796) + L-phenylalanine (s_1033) <=> H+ (s_0794) + L-phenylalanine (s_1032)  (cytoplasm)
   Genes: BAP2 [YBR068C] or AGP1 [YCL025C] or BAP3 [YDR046C] or GAP1 [YKR039W] or TAT2 [YOL020W]

31. L-serine transport
   H+ (s_0796) + L-serine (s_1041) <=> H+ (s_0794) + L-serine (s_1039)  (cytoplasm)
   Genes: AGP1 [YCL025C] or GNP1 [YDR508C] or AGP3 [YFL055W] or GAP1 [YKR039W] or DIP5 [YPL265W] or TMS1 [YDR105C]

32. L-threonine transport
   H+ (s_0796) + L-threonine (s_1046) <=> H+ (s_0794) + L-threonine (s_1045)  (cytoplasm)
   Genes: AGP1 [YCL025C] or GNP1 [YDR508C] or GAP1 [YKR039W]

33. L-tryptophan transport
   H+ (s_0796) + L-tryptophan (s_1049) <=> H+ (s_0794) + L-tryptophan (s_1048)  (cytoplasm)
   Genes: BAP2 [YBR068C] or TAT1 [YBR069C] or BAP3 [YDR046C] or GAP1 [YKR039W] or TAT2 [YOL020W]

34. L-tyrosine transport
   H+ (s_0796) + L-tyrosine (s_1052) <=> H+ (s_0794) + L-tyrosine (s_1051)  (cytoplasm)
   Genes: BAP2 [YBR068C] or TAT1 [YBR069C] or AGP1 [YCL025C] or BAP3 [YDR046C] or GAP1 [YKR039W] or TAT2 [YOL020W]

35. L-valine transport
   H+ (s_0796) + L-valine (s_1057) <=> H+ (s_0794) + L-valine (s_1056)  (cytoplasm)
   Genes: BAP2 [YBR068C] or TAT1 [YBR069C] or AGP1 [YCL025C] or BAP3 [YDR046C] or GAP1 [YKR039W]

36. phenethyl acetate transport
   phenethyl acetate (s_1316) => phenethyl acetate (s_1317)  (cytoplasm)

37. phosphate transport
   H+ (s_0796) + phosphate (s_1324) <=> H+ (s_0794) + phosphate (s_1322)  (cytoplasm)
   Genes: PHO89 [YBR296C] or PHO87 [YCR037C] or PHO90 [YJL198W] or PHO84 [YML123C] or PHO91 [YNR013C]

38. potassium transport
   H+ (s_0796) + potassium (s_1374) <=> H+ (s_0794) + potassium (s_1373)  (cytoplasm)
   Genes: NHX1 [YDR456W] or TRK1 [YJL129C]

39. sodium proton antiporter
   H+ (s_0796) + sodium (s_1437) <=> H+ (s_0794) + sodium (s_1438)  (cytoplasm)
   Genes: NHX1 [YDR456W] or NHA1 [YLR138W]

40. spermidine transport
   H+ (s_0794) + spermidine (s_1440) <=> H+ (s_0796) + spermidine (s_1439)  (cytoplasm)
   Genes: AGP2 [YBR132C] or DUR3 [YHL016C] or GAP1 [YKR039W] or TPO1 [YLL028W] or TPO4 [YOR273C] or SAM3 [YPL274W]

41. sulfate uniport
   sulphate (s_1468) => sulphate (s_1467)  (cytoplasm)
   Genes: SUL1 [YBR294W] or SUL2 [YLR092W]

42. taurine transport
   taurine (s_1471) <=> taurine (s_1472)  (cytoplasm)

43. thiamine transport
   H+ (s_0796) + thiamine (s_1490) => H+ (s_0794) + thiamine (s_1489)  (cytoplasm)
   Genes: THI7 [YLR237W] or NRT1 [YOR071C] or THI72 [YOR192C]
   Note: MetaNetX ID curated (PR #220)

44. uridine transport
   H+ (s_0796) + uridine (s_1557) => H+ (s_0794) + uridine (s_1556)  (cytoplasm)
   Genes: FUI1 [YBL042C]

45. water diffusion
   H2O (s_0805) <=> H2O (s_0803)  (cytoplasm)
   Genes: AQY2 [YLL052C] or AQY1 [YPR192W]

46. 2-isopropylmalate transport
   2-isopropylmalate (s_0162) <=> 2-isopropylmalate (s_0163)  (cytoplasm)

47. 2-methyl-1-butanol transport
   2-methylbutanol (s_0169) <=> 2-methylbutanol (s_0170)  (cytoplasm)

48. 2-methylbutanal transport
   2-methylbutanal (s_0166) <=> 2-methylbutanal (s_0167)  (cytoplasm)

49. 2-methylpropanal transport
   isobutyraldehyde (s_0937) <=> isobutyraldehyde (s_0938)  (cytoplasm)

50. 2-phenylethanol transport
   2-phenylethanol (s_0186) <=> 2-phenylethanol (s_0185)  (cytoplasm)

51. 3-methyl-oxopentanoate trasport
   (S)-3-methyl-2-oxopentanoate (s_0058) <=> (S)-3-methyl-2-oxopentanoate (s_0056)  (cytoplasm)

52. 3-methylbutanal transport
   3-methylbutanal (s_0234) <=> 3-methylbutanal (s_0235)  (cytoplasm)
   Note: MetaNetX ID curated (PR #220)

53. 4-aminobenzoate transport
   4-aminobenzoate (s_0271) <=> 4-aminobenzoate (s_0272)  (cytoplasm)

54. 7,8-diaminononanoate transport
   7,8-diaminononanoate (s_0342) <=> 7,8-diaminononanoate (s_0341)  (cytoplasm)

55. acetaldehyde transport
   acetaldehyde (s_0360) <=> acetaldehyde (s_0359)  (cytoplasm)

56. citrate transport
   citrate (s_0523) <=> citrate (s_0522)  (cytoplasm)

57. CO2 transport
   CO2 (s_0456) <=> CO2 (s_0458)  (cytoplasm)

58. D-arabinose transport
   D-arabinose (s_0549) <=> D-arabinose (s_0548)  (cytoplasm)
   Genes: HXT7 [YDR342C] or HXT4 [YHR092C]

59. D-glucosamine 6-phosphate uniport
   alpha-D-glucosamine 6-phosphate (s_0413) <=> alpha-D-glucosamine 6-phosphate (s_0412)  (cytoplasm)

60. deoxyadenosine transport
   2'-deoxyadenosine (s_0133) => 2'-deoxyadenosine (s_0132)  (cytoplasm)

61. deoxycytidine transport
   deoxycytidine (s_0611) => deoxycytidine (s_0610)  (cytoplasm)

62. deoxyguanosine transport
   2'-deoxyguanosine (s_0135) => 2'-deoxyguanosine (s_0134)  (cytoplasm)

63. deoxyinosine transport
   2'-deoxyinosine (s_0137) => 2'-deoxyinosine (s_0136)  (cytoplasm)

64. deoxyuridine transport
   2'-deoxyuridine (s_0139) => 2'-deoxyuridine (s_0138)  (cytoplasm)
   Genes: FUI1 [YBL042C]

65. dTTP uniport
   dTTP (s_0651) <=> dTTP (s_0650)  (cytoplasm)

66. ethanol transport
   ethanol (s_0680) <=> ethanol (s_0681)  (cytoplasm)

67. myristate (n-C14:0) transport
   myristate (s_1163) <=> myristate (s_1161)  (cytoplasm)

68. formate transport
   fumarate (s_0726) <=> fumarate (s_0725)  (cytoplasm)

69. glycoaldehyde transport
   glycolaldehyde (s_0776) <=> glycolaldehyde (s_0775)  (cytoplasm)

70. guanosine transport
   guanosine (s_0791) => guanosine (s_0790)  (cytoplasm)

71. H+ diffusion
   H+ (s_0796) => H+ (s_0794)  (cytoplasm)

72. hypoxanthine transport
   hypoxanthine (s_0844) <=> hypoxanthine (s_0843)  (cytoplasm)

73. indole-3-acetaldehyde transport
   indol-3-ylacetaldehyde (s_0850) <=> indol-3-ylacetaldehyde (s_0851)  (cytoplasm)

74. inosine transport
   inosine (s_0857) => inosine (s_0856)  (cytoplasm)

75. isoamyl alcohol transport
   isoamylol (s_0929) <=> isoamylol (s_0930)  (cytoplasm)

76. isobutyl alcohol transport
   isobutanol (s_0932) <=> isobutanol (s_0933)  (cytoplasm)

77. L-arabinitol transport
   L-arabinitol (s_0962) <=> L-arabinitol (s_0961)  (cytoplasm)

78. L-arabinoase transport
   L-arabinose (s_0964) <=> L-arabinose (s_0963)  (cytoplasm)
   Genes: HXT7 [YDR342C] or HXT4 [YHR092C]

79. L-homoserine transport
   L-homoserine (s_1015) <=> L-homoserine (s_1014)  (cytoplasm)

80. L-malate transport
   (S)-malate (s_0067) <=> (S)-malate (s_0066)  (cytoplasm)

81. alpha-ketoglutarate/malate transporter
   (S)-malate (s_0067) + 2-oxoglutarate (s_0180) <=> (S)-malate (s_0066) + 2-oxoglutarate (s_0181)  (cytoplasm)

82. 2-oxoglutarate transport
   2-oxoglutarate (s_0181) <=> 2-oxoglutarate (s_0180)  (cytoplasm)

83. L-sorbose transport
   L-sorbose (s_1044) <=> L-sorbose (s_1043)  (cytoplasm)
   Genes: HXT15 [YDL245C] or HXT7 [YDR342C] or HXT6 [YDR343C] or HXT3 [YDR345C] or HXT13 [YEL069C] or HXT10 [YFL011W] or HXT4 [YHR092C] or HXT5 [YHR096C] or HXT8 [YJL214W] or HXT9 [YJL219W] or HXT16 [YJR158W] or HXT17 [YNR072W] or HXT11 [YOL156W]

84. NMN transport
   NMN (s_1225) => NMN (s_1224)  (cytoplasm)

85. O2 transport
   oxygen (s_1277) <=> oxygen (s_1275)  (cytoplasm)

86. oxaloacetate transport
   oxaloacetate (s_1271) <=> oxaloacetate (s_1272)  (cytoplasm)

87. oxidized glutathione uniport
   glutathione disulfide (s_0755) => glutathione disulfide (s_0754)  (cytoplasm)
   Genes: OPT1 [YJL212C]

88. PAP uniport
   adenosine 3',5'-bismonophosphate (s_0391) <=> adenosine 3',5'-bismonophosphate (s_0390)  (cytoplasm)

89. phenylacetaldehyde transport
   phenylacetaldehyde (s_1318) <=> phenylacetaldehyde (s_1319)  (cytoplasm)

90. ribose transporter
   D-ribose (s_0576) => D-ribose (s_0575)  (cytoplasm)
   Genes: HXT7 [YDR342C] or HXT4 [YHR092C]

91. succinate transport
   succinate (s_1459) <=> succinate (s_1458)  (cytoplasm)

92. thymidine transport
   thymidine (s_1494) <=> thymidine (s_1493)  (cytoplasm)

93. tryptophol transport
   tryptophol (s_1529) <=> tryptophol (s_1530)  (cytoplasm)

94. xanthine transport
   9H-xanthine (s_0358) <=> 9H-xanthine (s_0357)  (cytoplasm)

95. xanthosine transport
   xanthosine (s_1564) => xanthosine (s_1563)  (cytoplasm)

96. 14-demethyllanosterol transport
   14-demethyllanosterol (s_2766) <=> 14-demethyllanosterol (s_0122)  (cytoplasm)

97. ergosta-5,7,22,24(28)-tetraen-3beta-ol transport
   ergosta-5,7,22,24(28)-tetraen-3beta-ol (s_2768) <=> ergosta-5,7,22,24(28)-tetraen-3beta-ol (s_0662)  (cytoplasm)

98. octanoate (n-C8:0) transport
   octanoate (s_1250) <=> octanoate (s_1248)  (cytoplasm)

99. decanoate (n-C10:0) transport
   decanoate (s_0597) <=> decanoate (s_0595)  (cytoplasm)

100. glycerol 2-phosphate(2-) transport
   glycerol 2-phosphate(2-) (s_4063) <=> glycerol 2-phosphate(2-) (s_4062)  (cytoplasm)

101. L-Threonine phosphate transport in via proton symport
   H+ (s_0796) + O-phospho-L-threonine (s_4065) <=> H+ (s_0794) + O-phospho-L-threonine (s_4064)  (cytoplasm)

102. Guanosine transport via proton symport
   H+ (s_0796) + guanosine 2'-monophosphate (s_4067) <=> H+ (s_0794) + guanosine 2'-monophosphate (s_4066)  (cytoplasm)
   Note: added after the Biolog update (PR #149); guanosine 2'-monophosphate_P Source

103. Guanosine transport via proton symport(for 3'-GMP)
   H+ (s_0796) + 3'-GMP (s_4069) <=> H+ (s_0794) + 3'-GMP (s_4068)  (cytoplasm)
   Note: added after the Biolog update (PR #149); 3'-GMP_P Source

104. 2-Phosphoglycolate transport in/out via proton symport
   H+ (s_0796) + 2-phosphoglycolate (s_4070) <=> H+ (s_0794) + 2-phosphoglycolate (s_4071)  (cytoplasm)

105. cysteamine S-phosphate transport via proton symport
   cysteamine S-phosphate (s_4075) <=> cysteamine S-phosphate (s_4072)  (cytoplasm)
   Note: added after the Biolog update (PR #149); cysteamine S-phosphate_P Source

106. 2-aminobutyrate transport
   H+ (s_0796) + 2-aminobutanoate (s_4080) <=> H+ (s_0794) + 2-aminobutanoate (s_4079)  (cytoplasm)
   Note: added after the Biolog update (PR #149); 2-aminobutanoate_N Source

107. Uridine 2'-phosphate transport in via proton symport
   H+ (s_0796) + uridine 2'-phosphate (s_4082) <=> H+ (s_0794) + uridine 2'-phosphate (s_4081)  (cytoplasm)

108. 3'-UMP transport in via proton symport
   H+ (s_0796) + 3'-UMP (s_4084) <=> H+ (s_0794) + 3'-UMP (s_4083)  (cytoplasm)

109. N-phosphocreatine transport
   H+ (s_0796) + N-phosphocreatine (s_4090) <=> H+ (s_0794) + N-phosphocreatine (s_4088)  (cytoplasm)
   Note: added after the Biolog update (PR #149); N-phosphocreatine_P Source

110. creatinine transport
   H+ (s_0796) + creatinine (s_4091) <=> H+ (s_0794) + creatinine (s_4089)  (cytoplasm)
   Note: added after the Biolog update (PR #149); N-phosphocreatine_P Source

111. L-arginine phosphate transport in/out via proton symport
   H+ (s_0796) + N(omega)-phospho-L-arginine (s_4093) <=> H+ (s_0794) + N(omega)-phospho-L-arginine (s_4092)  (cytoplasm)

112. Tripolyphosphate transport in via proton symport
   H+ (s_0796) + triphosphate (s_4099) <=> H+ (s_0794) + triphosphate (s_4098)  (cytoplasm)

113. Cytidine- 2'- Monophosphate transport in via proton symport
   H+ (s_0796) + cytidine 2'-phosphate (s_4101) <=> H+ (s_0794) + cytidine 2'-phosphate (s_4100)  (cytoplasm)

114. 2',3'-Cyclic UMP transport in via proton symport
   H+ (s_0796) + 2',3'-cyclic UMP (s_4103) <=> H+ (s_0794) + 2',3'-cyclic UMP (s_4102)  (cytoplasm)

115. 3-Sulfino-L-alanine transport via proton antiport
   H+ (s_0796) + 3-sulfino-L-alanine (s_4105) <=> H+ (s_0794) + 3-sulfino-L-alanine (s_4104)  (cytoplasm)

116. 3AMP transport via diffusion (extracellular to periplasm)
   3'-AMP (s_4107) <=> 3'-AMP (s_4106)  (cytoplasm)

117. Palatinose transport in via proton symport
   H+ (s_0796) + 6-O-alpha-D-glucopyranosyl-D-fructofuranose (s_4109) <=> H+ (s_0794) + 6-O-alpha-D-glucopyranosyl-D-fructofuranose (s_4108)  (cytoplasm)

118. Acetylcysteine transport via proton symport
   H+ (s_0796) + N-acetyl-L-cysteine (s_4111) <=> H+ (s_0794) + N-acetyl-L-cysteine (s_4110)  (cytoplasm)

119. etrathionate transport via diffusion
   tetrathionate (s_4114) <=> tetrathionate (s_4112)  (cytoplasm)

120. 5-Dehydro-D-gluconate transport via proton symport
   H+ (s_0796) + 5-dehydro-D-gluconate (s_4118) <=> H+ (s_0794) + 5-dehydro-D-gluconate (s_4117)  (cytoplasm)

121. 2',3'-Cyclic CMP transport in via proton symport
   H+ (s_0796) + 2',3'-cyclic CMP (s_4127) <=> H+ (s_0794) + 2',3'-cyclic CMP (s_4126)  (cytoplasm)

122. Methanol diffusion
   methanol (s_4123) => methanol (s_4124)  (cytoplasm)

123. alpha-Methyl-D-glucoside transport via proton symport
   H+ (s_0796) + methyl alpha-D-glucopyranoside (s_4125) <=> H+ (s_0794) + methyl alpha-D-glucopyranoside (s_4122)  (cytoplasm)

124. D-tagatose uptake via diffusion
   D-tagatose (s_4130) <=> D-tagatose (s_4128)  (cytoplasm)
   Genes: HXT15 [YDL245C] or HXT7 [YDR342C] or HXT6 [YDR343C] or HXT3 [YDR345C] or HXT13 [YEL069C] or HXT10 [YFL011W] or HXT4 [YHR092C] or HXT1 [YHR094C] or HXT5 [YHR096C] or HXT8 [YJL214W] or HXT9 [YJL219W] or HXT16 [YJR158W] or HXT2 [YMR011W] or HXT17 [YNR072W] or HXT11 [YOL156W]
   Note: added after the Biolog update (PR #149); D-tagatose_C Source

125. glycerol 1-phosphate transport
   glycerol 1-phosphate (s_4049) <=> glycerol 1-phosphate (s_4048)  (cytoplasm)
   Note: added after the Biolog update (PR #149); glycerol 1-phosphate_P Source

126. D-O-Phosphoserine transport in/out via proton symport
   H+ (s_0796) + O-phosphonatooxy-D-serine(2-) (s_4078) <=> H+ (s_0794) + O-phosphonatooxy-D-serine(2-) (s_4077)  (cytoplasm)

127. L-Cysteate transport via proton symport
   H+ (s_0796) + L-cysteate (s_4139) <=> H+ (s_0794) + L-cysteate (s_4138)  (cytoplasm)

128. 2-Hydroxyethanesulfonate transport via proton symport
   H+ (s_0796) + 2-hydroxyethane-1-sulfonate (s_4116) <=> H+ (s_0794) + 2-hydroxyethane-1-sulfonate (s_4115)  (cytoplasm)

129. 3-Oxalomalate transport via proton symport
   H+ (s_0796) + 3-oxalomalate(3-) (s_4137) <=> H+ (s_0794) + 3-oxalomalate(3-) (s_4136)  (cytoplasm)

130. N-Acetylmethionine transport via proton symport
   H+ (s_0796) + N(alpha)-acetyl-L-methionine (s_4135) <=> H+ (s_0794) + N(alpha)-acetyl-L-methionine (s_4134)  (cytoplasm)

131. Phosphotyrosine transport via proton symport
   H+ (s_0796) + O(4)-phospho-L-tyrosine (s_4097) <=> H+ (s_0794) + O(4)-phospho-L-tyrosine (s_4096)  (cytoplasm)

132. thymidine 3-monophosphate transport
   thymidine 3'-monophosphate (s_4045) <=> thymidine 3'-monophosphate (s_4044)  (cytoplasm)
   Note: added after the Biolog update (PR #149); thymidine 3'-monophosphate_P Source

133. thymidine 5-monophosphate transport
   thymidine 5'-monophosphate (s_4047) <=> thymidine 5'-monophosphate (s_4046)  (cytoplasm)
   Note: added after the Biolog update (PR #149); thymidine 5'-monophosphate_P Source

134. 23cGMP transport via diffusion (extracellular to periplasm)
   2',3'-cyclic GMP (s_4095) <=> 2',3'-cyclic GMP (s_4094)  (cytoplasm)

135. D-Glycerate 2-phosphate transport in/out via proton symport
   H+ (s_0796) + 2-phospho-D-glyceric acid (s_4141) <=> 2-phospho-D-glyceric acid (s_0188) + H+ (s_0794)  (cytoplasm)

136. 3-Phospho-D-glycerate transport in/out via proton symport
   H+ (s_0796) + 3-phosphonato-D-glycerate(3-) (s_4142) <=> 3-phosphonato-D-glycerate(3-) (s_0260) + H+ (s_0794)  (cytoplasm)

137. D-glucose 1-phosphate transport via diffusion
   D-glucose 1-phosphate (s_4145) <=> D-glucose 1-phosphate (s_0567)  (cytoplasm)

138. carbamoyl phosphate nuclear transport via diffusion
   carbamoyl phosphate (s_4146) <=> carbamoyl phosphate (s_0455)  (cytoplasm)

139. O-Phospho-L-serine transport in via proton symport
   H+ (s_0796) + 3-phospho-serine (s_4147) <=> 3-phospho-serine (s_0259) + H+ (s_0794)  (cytoplasm)

140. GMP transport via proton symport
   H+ (s_0796) + GMP (s_4148) <=> GMP (s_0782) + H+ (s_0794)  (cytoplasm)

141. myo-inositol phosphate transport via diffusion (extracellular to periplasm)
   myo-inositol hexakisphosphate (s_4149) <=> myo-inositol hexakisphosphate (s_1158)  (cytoplasm)

142. D-glucose 6-phosphate transport
   D-glucose 6-phosphate (s_4150) <=> D-glucose 6-phosphate (s_0568)  (cytoplasm)

143. UMP transport
   UMP (s_4151) <=> UMP (s_1545)  (cytoplasm)

144. Phosphoenolpyruvate transport in via proton symport
   H+ (s_0796) + phosphoenolpyruvate (s_4152) <=> H+ (s_0794) + phosphoenolpyruvate (s_1360)  (cytoplasm)

145. Mannose 6-phosphate transport via diffusion (extracellular to periplasm)
   D-mannose 6-phosphate (s_4153) <=> D-mannose 6-phosphate (s_0574)  (cytoplasm)

146. 6-Phospho-D-gluconate transport in/out via proton symport
   H+ (s_0796) + 6-phospho-D-gluconate (s_4155) <=> 6-phospho-D-gluconate (s_0340) + H+ (s_0794)  (cytoplasm)

147. MAN1P transport in/out via proton symport
   H+ (s_0796) + D-mannose 1-phosphate (s_4156) <=> D-mannose 1-phosphate (s_0573) + H+ (s_0794)  (cytoplasm)

148. Pyrophosphate transport in via proton symport
   2 H+ (s_0796) + diphosphate (s_4157) <=> diphosphate (s_0633) + 2 H+ (s_0794)  (cytoplasm)

149. Choline phosphate intracellular transport
   choline phosphate (s_4158) <=> choline phosphate (s_0514)  (cytoplasm)
   Note: added after the Biolog update (PR #149); choline phosphate_P Source

150. thiosulfate transport
   thiosulfate (s_4159) <=> thiosulfate (s_4113)  (cytoplasm)

151. AMP transport in/out via proton symport
   H+ (s_0796) + AMP (s_4160) <=> AMP (s_0423) + H+ (s_0794)  (cytoplasm)

152. 23cAMP transport via diffusion (extracellular to periplasm)
   2',3'-cyclic AMP (s_4161) <=> 2',3'-cyclic AMP (s_0131)  (cytoplasm)

153. Adenosine- 2'-Monophosphate transport in via proton symport
   H+ (s_0796) + adenosine 2'-phosphate (s_4162) <=> adenosine 2'-phosphate (s_0389) + H+ (s_0794)  (cytoplasm)

154. CMP transport in/out via proton symport
   H+ (s_0796) + CMP (s_4163) <=> CMP (s_0526) + H+ (s_0794)  (cytoplasm)

155. D-glucosamine transport via diffusion (extracellular to periplasm)
   D-Glucosamine (s_4164) <=> D-Glucosamine (s_3953)  (cytoplasm)

156. 2-deoxy-D-ribose transport
   2-deoxy-D-ribose (s_4165) <=> 2-deoxy-D-ribose (s_0152)  (cytoplasm)
   Genes: HXT7 [YDR342C] or HXT4 [YHR092C]
   Note: added after the Biolog update (PR #149); 2-deoxy-D-ribose_C Source

157. Dihydroxyacetone transport via facilitated diffusion
   glycerone (s_4167) <=> glycerone (s_0771)  (cytoplasm)

158. N-acetyl-L-glutamate transport
   N-acetyl-L-glutamate (s_4172) <=> N-acetyl-L-glutamate (s_4173)  (cytoplasm)
   Note: added after the Biolog update (PR #149); N-acetyl-L-glutamate_N Source

159. Lipoamide transport via proton symport
   H+ (s_0796) + lipoamide (s_4174) <=> H+ (s_0794) + lipoamide (s_4175)  (cytoplasm)

160. L-methionine S-oxide transport via diffusion (extracellular)
   L-Methionine S-oxide (s_4176) <=> L-Methionine S-oxide (s_3837)  (cytoplasm)

161. Cysteamine transport via proton antiport
   H+ (s_0796) + cysteamine (s_4074) <=> H+ (s_0794) + cysteamine (s_4073)  (cytoplasm)

162. Ca(2+) transport
   H+ (s_0796) + Ca(2+) (s_4199) <=> H+ (s_0794) + Ca(2+) (s_3880)  (cytoplasm)
   Genes: SMF1 [YOL122C]
   Note: added for BiomassUpdate (PR #174)

163. chloride transport
   chloride (s_4200) <=> chloride (s_3778)  (cytoplasm)
   Genes: BOR1 [YNL275W]
   Note: added for BiomassUpdate (PR #174)

164. Cu2(+) transport
   H+ (s_0796) + Cu2(+) (s_4201) <=> H+ (s_0794) + Cu2(+) (s_4019)  (cytoplasm)
   Genes: SMF1 [YOL122C]
   Note: added for BiomassUpdate (PR #174)

165. Mn(2+) transport
   H+ (s_0796) + Mn(2+) (s_4202) <=> H+ (s_0794) + Mn(2+) (s_3801)  (cytoplasm)
   Genes: ALR1 [YOL130W]
   Note: added for BiomassUpdate (PR #174)

166. Zn(2+) transport
   H+ (s_0796) + Zn(2+) (s_4203) <=> H+ (s_0794) + Zn(2+) (s_3822)  (cytoplasm)
   Genes: ZRT1 [YGL255W] or ZRT2 [YLR130C]
   Note: added for BiomassUpdate (PR #174)

167. Mg(2+) transport
   H+ (s_0796) + Mg(2+) (s_4204) <=> H+ (s_0794) + Mg(2+) (s_4013)  (cytoplasm)
   Genes: HIP1 [YGR191W] or ALR1 [YOL130W]
   Note: added for BiomassUpdate (PR #174)

168. ethyl hexanoate transport
   ethyl hexanoate (s_4221) <=> ethyl hexanoate (s_4226)  (cytoplasm)
   Note: added for FA ester pathways (PR #190)

169. ethyl octanoate transport
   ethyl octanoate (s_4222) <=> ethyl octanoate (s_4227)  (cytoplasm)
   Note: added for FA ester pathways (PR #190)

170. ethyl butanoate transport
   ethyl butanoate (s_4223) <=> ethyl butanoate (s_4228)  (cytoplasm)
   Note: added for FA ester pathways (PR #190)

171. hexyl acetate transport
   hexyl acetate (s_4224) => hexyl acetate (s_4229)  (cytoplasm)
   Note: added for FA ester pathways (PR #190)

172. ethyl decanoate transport
   ethyl decanoate (s_4225) => ethyl decanoate (s_4230)  (cytoplasm)
   Note: added for FA ester pathways (PR #190)

173. propanal transport, cytosol
   propanal (s_4232) <=> propanal (s_4236)  (cytoplasm)
   Note: added for FA ester pathways (PR #190)

174. 1-propyl alcohol transport, cytosol
   propanol (s_4233) <=> propanol (s_4237)  (cytoplasm)
   Note: added for FA ester pathways (PR #190)

175. methional transport, cytosol
   methional (s_4238) <=> methional (s_4242)  (cytoplasm)
   Note: added for FA ester pathways (PR #190)

176. methionol transport, cytosol
   methionol (s_4239) <=> methionol (s_4243)  (cytoplasm)
   Note: added for FA ester pathways (PR #190)

177. (4-hydroxyphenyl)acetaldehyde transport, cytosol
   (4-hydroxyphenyl)acetaldehyde (s_4244) <=> (4-hydroxyphenyl)acetaldehyde (s_4248)  (cytoplasm)
   Note: added for FA ester pathways (PR #190)

178. tyrosol transport, cytosol
   tyrosol (s_4245) <=> tyrosol (s_4249)  (cytoplasm)
   Note: added for FA ester pathways (PR #190)

179. tyrosyl acetate transport
   tyrosyl acetate (s_4254) => tyrosyl acetate (s_4255)  (cytoplasm)
   Note: added for FA ester pathways (PR #190)

180. methionyl acetate transport
   methionyl acetate (s_4256) => methionyl acetate (s_4257)  (cytoplasm)
   Note: added for FA ester pathways (PR #190)

181. propyl acetate transport
   propyl acetate (s_4258) => propyl acetate (s_4259)  (cytoplasm)
   Note: added for FA ester pathways (PR #190)

182. ethyl-(2S)-lactate transport
   ethyl (2S)-lactate (s_4271) <=> ethyl (2S)-lactate (s_4270)  (cytoplasm)
   Note: Volatile esters and polyphosphate curation (PR #337)

183. ethyl-(2R)-lactate transport
   ethyl (2R)-lactate (s_4273) <=> ethyl (2R)-lactate (s_4272)  (cytoplasm)
   Note: Volatile esters and polyphosphate curation (PR #337)

184. diethyl-succinate transport
   diethyl succinate (s_4274) <=> diethyl succinate (s_4275)  (cytoplasm)
   Note: Volatile esters and polyphosphate curation (PR #337)

185. monoethyl-succinate transport
   monoethyl succinate (s_4276) <=> monoethyl succinate (s_4277)  (cytoplasm)
   Note: Volatile esters and polyphosphate curation (PR #337)

186. ethyl-benzoate transport
   ethyl benzoate (s_4278) <=> ethyl benzoate (s_4279)  (cytoplasm)
   Note: Volatile esters and polyphosphate curation (PR #337)

187. ethyl-pyruvate transport
   ethyl pyruvate (s_4280) <=> ethyl pyruvate (s_4281)  (cytoplasm)
   Note: Volatile esters and polyphosphate curation (PR #337)

188. benzyl-acetate transport
   benzyl acetate (s_4288) <=> benzyl acetate (s_4289)  (cytoplasm)
   Note: Volatile esters and polyphosphate curation (PR #337)

189. ethyl-isobutyrate transport
   ethyl isobutyrate (s_4286) <=> ethyl isobutyrate (s_4287)  (cytoplasm)
   Note: Volatile esters and polyphosphate curation (PR #337)

190. ethyl-2-methylbutyrate transport
   ethyl 2-methylbutyrate (s_4283) <=> ethyl 2-methylbutyrate (s_4284)  (cytoplasm)
   Note: Volatile esters and polyphosphate curation (PR #337)

Subsystem: Transport [c, e]